Nitrotoluene degradation in Mycobacterium tuberculosis CTRI-2
Subsystem of Path2Models BMID000000142585, a genome-scale metabolic model of Mycobacterium tuberculosis CTRI-2. It holds 2 reactions and 4 genes.
The model assigns no subsystems; reactions are grouped by the KEGG pathway of their KEGG reaction, so a group may be only a fragment of its pathway. Arrows are two-way because the pipeline did not curate directions.

- acetyl-CoA(4-) + 2,4-Diamino-6-nitrotoluene <=> 4-Acetamido-2-amino-6-nitrotoluene + CoA in the intracellular. acetyl-CoA:2,4-diamino-6-nitrotoluene N-acetyltransferase (EC 2.3.1.5), encoded by MTCTRI2_3630. KEGG R08036.
- 2,4-Diamino-6-nitrotoluene <=> 2,4-Diamino-6-hydroxylaminotoluene in the intracellular. R08034 (EC 1.12.7.2, 1.12.99.6, 1.2.7.1, 1.2.7.4, 1.2.99.2, 2.1.1.245), encoded by MTCTRI2_0380 or MTCTRI2_0381 or MTCTRI2_0382. KEGG R08034.

Genes: MTCTRI2_3630, MTCTRI2_0380, MTCTRI2_0381, MTCTRI2_0382